One subsystem of 1252 (emmaatlls/git_repository_emma), a genome-scale metabolic model of an organism or community that the file does not name: 30 reactions and 28 genes.
The model file names no subsystems; reactions are grouped by the subsystem or pathway that their identifiers have in BiGG, VMH, KEGG or MetaCyc, so a group may be only a fragment of its pathway.

- D-Alanyl-D-alanine + H2O → 2 D-Alanine in the periplasm. D alanine D alanine dipeptidase (EC 3.4.13.22), no gene assigned.
- L-alanine-D-glutamate ⇌ L-alanine-L-glutamate in the cytosol. L-alanyl-gamma-glutamate epimerase (EC 5.1.1.20), encoded by JKJOLH_02859.
- L-alanine-L-glutamate + H2O → L-Alanine + L-Glutamate in the cytosol. L-alanyl-gamma-L-glutamate peptidase (EC 3.4.13.18), encoded by JKJOLH_00387 or JKJOLH_02144.
- H2O + Two disacharide linked murein units, tripeptide crosslinked tetrapeptide (A2pm->D-ala) (middle of chain) → Two linked disacharide tetrapeptide and tripeptide murein units (uncrosslinked, middle of chain) in the periplasm. Murein D,D-endopeptidase (murein3px4p) (periplasm), encoded by JKJOLH_00602 or JKJOLH_03580.
- Two linked disacharide tetrapeptide and tripeptide murein units (uncrosslinked, middle of chain) → N-Acetyl-D-glucosamine(anhydrous)N-Acetylmuramyl-tripeptide + N-Acetyl-D-glucosamine(anhydrous)N-Acetylmuramyl-tetrapeptide in the periplasm. Murein lytic transglycosylase (murein4p3p) (periplasm), encoded by JKJOLH_01472 or JKJOLH_01853 or JKJOLH_02105 or JKJOLH_02593 or JKJOLH_02621 or JKJOLH_03813 or JKJOLH_04057.
- N-Acetyl-D-glucosamine(anhydrous)N-Acetylmuramyl-tripeptide + H2O → L-alanine-D-glutamate-meso-2,6-diaminoheptanedioate + N-Acetyl-D-glucosamine(anhydrous)N-Acetylmuramic acid in the periplasm. N-Acetyl-D-glucosamine(anhydrous)N-Acetylmuramyl-tripeptide amidase (periplasm), encoded by JKJOLH_01264 or JKJOLH_02270.
- L-alanine-D-glutamate-meso-2,6-diaminoheptanedioate [periplasm] + ATP [cytosol] + H2O [cytosol] → L-alanine-D-glutamate-meso-2,6-diaminoheptanedioate [cytosol] + ADP [cytosol] + H+ [cytosol] + Phosphate [cytosol]. Tripeptide (LalaDgluMdap) transport via ABC system (periplasm), encoded by JKJOLH_01072 or JKJOLH_02888.
- L-alanine-D-glutamate-meso-2,6-diaminoheptanedioate + ATP + UDP-N-acetylmuramate → ADP + H+ + Phosphate + UDP-N-acetylmuramoyl-L-alanyl-D-gamma-glutamyl-meso-2,6-diaminopimelate in the cytosol. UDP-N-acetylmuramate:L-alanyl-gamma-D-glutamyl-meso-diaminopimelate ligase, no gene assigned.
- N-Acetyl-D-glucosamine(anhydrous)N-Acetylmuramic acid [periplasm] + H+ [periplasm] → N-Acetyl-D-glucosamine(anhydrous)N-Acetylmuramic acid [cytosol] + H+ [cytosol]. GlcNAc-anhMurNAc transport in via proton symport (periplasm), encoded by JKJOLH_02159 or JKJOLH_02853.
- N-Acetyl-D-glucosamine(anhydrous)N-Acetylmuramic acid + H2O → N-Acetyl-D-glucosamine + 1,6-anhydrous-N-Acetylmuramate in the cytosol. N-Acetyl-D-glucosamine(anhydrous)N-Acetylmuramyl beta -1,4-N-acetylglucosaminidase, encoded by JKJOLH_03098 or JKJOLH_03326.
- N-Acetyl-D-glucosamine + ATP → N-Acetyl-D-glucosamine 6-phosphate + ADP + H+ in the cytosol. N-acetylglucosamine kinase (EC 2.7.1.59), encoded by JKJOLH_02852.
- 1,6-anhydrous-N-Acetylmuramate + ATP + H2O → N-acetylmuramate 6-phosphate + ADP + H+ in the cytosol. 1,6-anhydrous-N-Acetylmuramate kinase, no gene assigned.
- N-Acetyl-D-glucosamine(anhydrous)N-Acetylmuramyl-tripeptide [periplasm] + H+ [periplasm] → N-Acetyl-D-glucosamine(anhydrous)N-Acetylmuramyl-tripeptide [cytosol] + H+ [cytosol]. GlcNAc-anhMurNAc tripeptide transport in via proton symport (periplasm), encoded by JKJOLH_02159 or JKJOLH_02853.
- N-Acetyl-D-glucosamine(anhydrous)N-Acetylmuramyl-tripeptide + H2O → N-Acetyl-D-glucosamine + 1,6-anhydrous-N-Acetylmuramyl-tripeptide in the cytosol. N-Acetyl-D-glucosamine(anhydrous)N-Acetylmuramyl-tripeptide beta -1,4-N-acetylglucosaminidase, encoded by JKJOLH_03098 or JKJOLH_03326.
- 1,6-anhydrous-N-Acetylmuramyl-tripeptide + H2O → L-alanine-D-glutamate-meso-2,6-diaminoheptanedioate + 1,6-anhydrous-N-Acetylmuramate in the cytosol. Anhydrous-N-Acetylmuramyl-tripeptide amidase, no gene assigned.
- N-Acetyl-D-glucosamine(anhydrous)N-Acetylmuramyl-tetrapeptide + H2O → L-alanine-D-glutamate-meso-2,6-diaminoheptanedioate-D-alanine + N-Acetyl-D-glucosamine(anhydrous)N-Acetylmuramic acid in the periplasm. N-Acetyl-D-glucosamine(anhydrous)N-Acetylmuramyl-tetrapeptide amidase (periplasm), encoded by JKJOLH_01264 or JKJOLH_02270.
- L-alanine-D-glutamate-meso-2,6-diaminoheptanedioate-D-alanine [periplasm] + ATP [cytosol] + H2O [cytosol] → L-alanine-D-glutamate-meso-2,6-diaminoheptanedioate-D-alanine [cytosol] + ADP [cytosol] + H+ [cytosol] + Phosphate [cytosol]. Tetrapeptide (LalaDgluMdapDala) transport via ABC system (periplasm), encoded by JKJOLH_01072 or JKJOLH_02888.
- L-alanine-D-glutamate-meso-2,6-diaminoheptanedioate-D-alanine + H2O → L-alanine-D-glutamate-meso-2,6-diaminoheptanedioate + D-Alanine in the cytosol. Tetrapeptide L,D-carboxypeptidase, encoded by JKJOLH_02894.
- N-Acetyl-D-glucosamine(anhydrous)N-Acetylmuramyl-tetrapeptide [periplasm] + H+ [periplasm] → N-Acetyl-D-glucosamine(anhydrous)N-Acetylmuramyl-tetrapeptide [cytosol] + H+ [cytosol]. GlcNAc-anhMurNAc tetrapeptide transport in via proton symport (periplasm), encoded by JKJOLH_02159 or JKJOLH_02853.
- N-Acetyl-D-glucosamine(anhydrous)N-Acetylmuramyl-tetrapeptide + H2O → D-Alanine + N-Acetyl-D-glucosamine(anhydrous)N-Acetylmuramyl-tripeptide in the cytosol. N-Acetyl-D-glucosamine(anhydrous)N-Acetylmuramyl-tetrapeptide L,D-carboxypeptidase, encoded by JKJOLH_02894.
- N-Acetyl-D-glucosamine(anhydrous)N-Acetylmuramyl-tetrapeptide + H2O → N-Acetyl-D-glucosamine + 1,6-anhydrous-N-Acetylmuramyl-tetrapeptide in the cytosol. N-Acetyl-D-glucosamine(anhydrous)N-Acetylmuramyl-tetrapeptide beta -1,4-N-acetylglucosaminidase, encoded by JKJOLH_03098 or JKJOLH_03326.
- 1,6-anhydrous-N-Acetylmuramyl-tetrapeptide + H2O → D-Alanine + 1,6-anhydrous-N-Acetylmuramyl-tripeptide in the cytosol. Anhydrous-N-Acetylmuramyl-tetrapeptide L,D-carboxypeptidase, encoded by JKJOLH_02894.
- H2O + Two disacharide linked murein units, pentapeptide crosslinked tetrapeptide (A2pm->D-ala) (middle of chain) → Two linked disacharide pentapeptide and tetrapeptide murein units (uncrosslinked, middle of chain) in the periplasm. Murein D,D-endopeptidase (murein5px4p) (periplasm), encoded by JKJOLH_00602 or JKJOLH_03580.
- H2O + Three disacharide linked murein units (tetrapeptide crosslinked tetrapeptide (A2pm->D-ala) & tetrapeptide corsslinked tetrapeptide (A2pm->D-ala)) (middle of chain) → Three disacharide linked murein units (tetrapeptide crosslinked tetrapeptide (A2pm->D-ala), one uncrosslinked tetrapaptide) (middle of chain) in the periplasm. Murein D,D-endopeptidase (murein4px4px4p) (periplasm), encoded by JKJOLH_00602 or JKJOLH_03580.
- Three disacharide linked murein units (tetrapeptide crosslinked tetrapeptide (A2pm->D-ala), one uncrosslinked tetrapaptide) (middle of chain) → N-Acetyl-D-glucosamine(anhydrous)N-Acetylmuramyl-tetrapeptide + Two disacharide linked murein units, tetrapeptide corsslinked tetrapeptide (A2pm->D-ala) (middle of chain) in the periplasm. Murein lytic transglycosylase (murein4px4p4p) (periplasm), encoded by JKJOLH_01472 or JKJOLH_01853 or JKJOLH_02105 or JKJOLH_02593 or JKJOLH_02621 or JKJOLH_03813 or JKJOLH_04057.
- H2O + Two disacharide linked murein units, tetrapeptide corsslinked tetrapeptide (A2pm->D-ala) (middle of chain) → Two linked disacharide tetrapeptide murein units (uncrosslinked, middle of chain) in the periplasm. Murein D,D-endopeptidase (murein4px4p) (periplasm), encoded by JKJOLH_00602 or JKJOLH_03580.
- Two linked disacharide tetrapeptide murein units (uncrosslinked, middle of chain) → 2 N-Acetyl-D-glucosamine(anhydrous)N-Acetylmuramyl-tetrapeptide in the periplasm. Murein lytic transglycosylase (murein4p4p) (periplasm), encoded by JKJOLH_01472 or JKJOLH_01853 or JKJOLH_02105 or JKJOLH_02593 or JKJOLH_02621 or JKJOLH_03813 or JKJOLH_04057.
- H2O + Two disacharide linked murein units, tripeptide crosslinked tripeptide (A2pm->A2pm) (middle of chain) → Two linked disacharide tripeptide murein units (uncrosslinked, middle of chain) in the periplasm. Murein L,D-endopeptidase (murein3px3p) (periplasm), encoded by JKJOLH_01502 or JKJOLH_01736 or JKJOLH_02284 or JKJOLH_03081 or JKJOLH_03650 or JKJOLH_04163.
- Two linked disacharide tripeptide murein units (uncrosslinked, middle of chain) → 2 N-Acetyl-D-glucosamine(anhydrous)N-Acetylmuramyl-tripeptide in the periplasm. Murein lytic transglycosylase (murein3p3p) (periplasm), encoded by JKJOLH_01472 or JKJOLH_01853 or JKJOLH_02105 or JKJOLH_02593 or JKJOLH_02621 or JKJOLH_03813 or JKJOLH_04057.
- H2O + Two disacharide linked murein units, pentapeptide corsslinked tripeptide (A2pm->A2pm) (middle of chain) → Two linked disacharide pentapeptide and tripeptide murein units (uncrosslinked, middle of chain) in the periplasm. Murein L,D-endopeptidase (murein5px3p) (periplasm), encoded by JKJOLH_01502 or JKJOLH_01736 or JKJOLH_02284 or JKJOLH_03081 or JKJOLH_03650 or JKJOLH_04163.

Subsystem: Murein Recycling